EMBL GEMs Bacillus flexus KLBMP 4941: Anaplerotic Reactions
Organism: Bacillus flexus KLBMP 4941
8 reactions and 9 genes.
The model file names no subsystems; reactions are grouped by the subsystem or pathway that their identifiers have in BiGG, VMH, KEGG or MetaCyc, so a group may be only a fragment of its pathway.

1. Isocitrate lyase, EC 4.1.3.1
   Isocitrate → Glyoxylate + Succinate  (cytosol)
   Genes: aceA

2. Malate synthase, EC 2.3.3.9
   Acetyl-CoA + Glyoxylate + H2O → CoA + H+ + L-Malate  (cytosol)
   Genes: WP_078990152.1

3. Malic enzyme (NAD), EC 1.1.1.39
   L-Malate + NAD+ → CO2 + NADH + Pyruvate  (cytosol)
   Genes: WP_078989870.1

4. Malic enzyme (NADP), EC 1.1.1.40
   L-Malate + NADP+ → CO2 + NADPH + Pyruvate  (cytosol)
   Genes: WP_025908897.1 or WP_078989870.1

5. Inorganic diphosphatase, EC 3.6.1.1
   H2O + Diphosphate → H+ + 2 Phosphate  (cytosol)
   Genes: LZP85_RS16660 or WP_078989770.1 or WP_078989996.1

6. Inorganic triphosphatase, EC 3.6.1.25
   H2O + Inorganic triphosphate → H+ + Phosphate + Diphosphate  (cytosol)
   Genes: WP_078989996.1

7. Phosphoenolpyruvate carboxylase, EC 4.1.1.31
   CO2 + H2O + Phosphoenolpyruvate → H+ + Oxaloacetate + Phosphate  (cytosol)
   Genes: WP_061786203.1

8. Phosphoenolpyruvate carboxykinase, EC 4.1.1.49
   ATP + Oxaloacetate → ADP + CO2 + Phosphoenolpyruvate  (cytosol)
   Genes: pckA